Glycerophospholipid metabolism in an organism or community that the file does not name (part 2 of 2)
Subsystem of iSF_1195 (pascalaldo/bigg_models_data), a genome-scale metabolic model of an organism or community that the file does not name. It holds 226 reactions and 24 genes.
The model file names no subsystems; reactions are grouped by the subsystem or pathway that their identifiers have in BiGG, VMH, KEGG or MetaCyc, so a group may be only a fragment of its pathway.

115. acylphosphatase (C16:1) (APH161)
   H2O + Hexadecanoyl-phosphate (n-C16:1) -> 2 H+ + Hexadecenoate (n-C16:1) + Phosphate  (cytosol)
   Genes: SF0969

116. 2-acyl-glycerophospho-ethanolamine acyltransferase (n-C16:1) (2AGPEAT161)
   2-Acyl-sn-glycero-3-phosphoethanolamine (n-C16:1) + ATP + Hexadecenoate (n-C16:1) -> AMP + phosphatidylethanolamine (dihexadec-9enoyl, n-C16:1) + Diphosphate  (cytosol)
   Genes: SF2846

117. 2-acyl-glycerophospho-glycerol acyltransferase (n-C16:1) (2AGPGAT161)
   2-Acyl-sn-glycero-3-phosphoglycerol (n-C16:1) + ATP + Hexadecenoate (n-C16:1) -> AMP + Phosphatidylglycerol (dihexadec-9-enoyl, n-C16:1) + Diphosphate  (cytosol)
   Genes: SF2846

118. acyl-(acyl carrier protein):phosphate acyltransferase (C18:0) (ACPPAT180)
   H+ + Octadecanoyl-ACP (n-C18:0ACP) + Phosphate -> acyl carrier protein + Octadecanoyl-phosphate (n-C18:0)  (cytosol)
   Genes: SF1098 and SF1094

119. acylphosphatase (C18:0) (APH180)
   H2O + Octadecanoyl-phosphate (n-C18:0) -> 2 H+ + octadecanoate (n-C18:0) + Phosphate  (cytosol)
   Genes: SF0969

120. 2-acyl-glycerophospho-ethanolamine acyltransferase (n-C18:0) (2AGPEAT180), EC 2.3.1.40
   2-Acyl-sn-glycero-3-phosphoethanolamine (n-C18:0) + ATP + octadecanoate (n-C18:0) -> AMP + phosphatidylethanolamine (dioctadecanoyl, n-C18:0) + Diphosphate  (cytosol)
   Genes: SF2846

121. 2-acyl-glycerophospho-glycerol acyltransferase (n-C18:0) (2AGPGAT180)
   2-Acyl-sn-glycero-3-phosphoglycerol (n-C18:0) + ATP + octadecanoate (n-C18:0) -> AMP + Phosphatidylglycerol (dioctadecanoyl, n-C18:0) + Diphosphate  (cytosol)
   Genes: SF2846

122. acyl-(acyl carrier protein):phosphate acyltransferase (C18:1) (ACPPAT181)
   H+ + cis-octadec-11-enoyl-[acyl-carrier protein] (n-C18:1) + Phosphate -> acyl carrier protein + Octadecanoyl-phosphate (n-C18:1)  (cytosol)
   Genes: SF1098 and SF1094

123. acylphosphatase (C18:1) (APH181)
   H2O + Octadecanoyl-phosphate (n-C18:1) -> 2 H+ + octadecenoate (n-C18:1) + Phosphate  (cytosol)
   Genes: SF0969

124. 2-acyl-glycerophospho-ethanolamine acyltransferase (n-C18:1) (2AGPEAT181)
   2-Acyl-sn-glycero-3-phosphoethanolamine (n-C18:1) + ATP + octadecenoate (n-C18:1) -> AMP + phosphatidylethanolamine (dioctadec-11-enoyl, n-C18:1) + Diphosphate  (cytosol)
   Genes: SF2846

125. 2-acyl-glycerophospho-glycerol acyltransferase (n-C18:1) (2AGPGAT181)
   2-Acyl-sn-glycero-3-phosphoglycerol (n-C18:1) + ATP + octadecenoate (n-C18:1) -> AMP + Phosphatidylglycerol (dioctadec-11-enoyl, n-C18:1) + Diphosphate  (cytosol)
   Genes: SF2846

126. apolipoprotein N-acyltransferase (phosphatidylethanolamine, periplasm) (ALPATE160pp)
   applipoprotein + phosphatidylethanolamine (dihexadecanoyl, n-C16:0) -> 2-Acyl-sn-glycero-3-phosphoethanolamine (n-C16:0) + lipoprotein  (periplasm)
   Genes: SF0625 and SF1706

127. Glycerophosphodiester phosphodiesterase (Glycerophosphocholine) (GPDDA1), EC 3.1.4.2, 3.1.4.46
   sn-Glycero-3-phosphocholine + H2O -> Choline + Glycerol 3-phosphate + H+  (cytosol)
   Genes: SF3466

128. Glycerophosphodiester phosphodiesterase (Glycerophosphocholine) (GPDDA1pp), EC 3.1.4.2, 3.1.4.46
   sn-Glycero-3-phosphocholine + H2O -> Choline + Glycerol 3-phosphate + H+  (periplasm)
   Genes: SF2321

129. Glycerophosphodiester phosphodiesterase (Glycerophosphoethanolamine) (GPDDA2pp), EC 3.1.4.2, 3.1.4.46
   sn-Glycero-3-phosphoethanolamine + H2O -> Ethanolamine + Glycerol 3-phosphate + H+  (periplasm)
   Genes: SF2321

130. Glycerophosphodiester phosphodiesterase (Glycerophosphoserine) (GPDDA3), EC 3.1.4.46
   Glycerophosphoserine + H2O -> Glycerol 3-phosphate + H+ + L-Serine  (cytosol)
   Genes: SF3466

131. Glycerophosphodiester phosphodiesterase (Glycerophosphoserine) (GPDDA3pp), EC 3.1.4.46
   Glycerophosphoserine + H2O -> Glycerol 3-phosphate + H+ + L-Serine  (periplasm)
   Genes: SF2321

132. Glycerophosphodiester phosphodiesterase (Glycerophosphoglycerol) (GPDDA4pp), EC 3.1.4.46
   Glycerophosphoglycerol + H2O -> Glycerol 3-phosphate + Glycerol + H+  (periplasm)
   Genes: SF2321

133. cardiolipin synthase (periplasmic, n-C12:0) (CLPNS120pp)
   2 Phosphatidylglycerol (didodecanoyl, n-C12:0) <-> cardiolipin (tetradodecanoyl, n-C12:0) + Glycerol  (periplasm)
   Genes: SF0739 or SF1250

134. cardiolipin hydrolase (periplasm, n-C12:0) (CLPNH120pp)
   cardiolipin (tetradodecanoyl, n-C12:0) + H2O -> H+ + 1,2-didodecanoyl-sn-glycerol 3-phosphate + Phosphatidylglycerol (didodecanoyl, n-C12:0)  (periplasm)

135. Phosphatidate phosphatase (periplasmic, n-C12:0) (PAPA120pp)
   H2O + 1,2-didodecanoyl-sn-glycerol 3-phosphate -> 1,2-Diacyl-sn-glycerol (didodecanoyl, n-C12:0) + Phosphate  (periplasm)
   Genes: SF1282

136. Phospholipase A1 (phosphatidate, n-C12:0) (periplasm) (PLIPA1A120pp), EC 3.1.1.32
   H2O + 1,2-didodecanoyl-sn-glycerol 3-phosphate -> 2-dodecanoyl-sn-glycerol 3-phosphate + Dodecanoate (n-C12:0)  (periplasm)
   Genes: SF3899

137. Phospholipase A2 (phosphatidate, n-C12:0) (periplasm) (PLIPA2A120pp), EC 3.1.1.4
   H2O + 1,2-didodecanoyl-sn-glycerol 3-phosphate -> 1-dodecanoyl-sn-glycerol 3-phosphate + Dodecanoate (n-C12:0) + H+  (periplasm)
   Genes: SF3899

138. Phospholipase A1 (phosphatidylglycerol, n-C12:0) (periplasm) (PLIPA1G120pp)
   H2O + Phosphatidylglycerol (didodecanoyl, n-C12:0) -> 2-Acyl-sn-glycero-3-phosphoglycerol (n-C12:0) + Dodecanoate (n-C12:0) + H+  (periplasm)
   Genes: SF3899

139. Phospholipase A2 (phosphatidylglycerol, n-C12:0) (periplasm) (PLIPA2G120pp)
   H2O + Phosphatidylglycerol (didodecanoyl, n-C12:0) -> 1-Acyl-sn-glycero-3-phosphoglycerol (n-C12:0) + Dodecanoate (n-C12:0) + H+  (periplasm)
   Genes: SF3899

140. cardiolipin synthase (periplasmic, n-C14:0) (CLPNS140pp)
   2 Phosphatidylglycerol (ditetradecanoyl, n-C14:0) <-> cardiolipin (tetratetradecanoyl, n-C14:0) + Glycerol  (periplasm)
   Genes: SF1250 or SF0739

141. cardiolipin hydrolase (periplasm, n-C14:0) (CLPNH140pp)
   cardiolipin (tetratetradecanoyl, n-C14:0) + H2O -> H+ + 1,2-ditetradecanoyl-sn-glycerol 3-phosphate + Phosphatidylglycerol (ditetradecanoyl, n-C14:0)  (periplasm)

142. Phosphatidate phosphatase (periplasmic, n-C14:0) (PAPA140pp)
   H2O + 1,2-ditetradecanoyl-sn-glycerol 3-phosphate -> 1,2-Diacyl-sn-glycerol (ditetradecanoyl, n-C14:0) + Phosphate  (periplasm)
   Genes: SF1282

143. Phospholipase A1 (phosphatidate, n-C14:0) (periplasm) (PLIPA1A140pp), EC 3.1.1.32
   H2O + 1,2-ditetradecanoyl-sn-glycerol 3-phosphate -> 2-tetradecanoyl-sn-glycerol 3-phosphate + tetradecanoate (n-C14:0)  (periplasm)
   Genes: SF3899

144. Phospholipase A2 (phosphatidate, n-C14:0) (periplasm) (PLIPA2A140pp), EC 3.1.1.4
   H2O + 1,2-ditetradecanoyl-sn-glycerol 3-phosphate -> 1-tetradecanoyl-sn-glycerol 3-phosphate + H+ + tetradecanoate (n-C14:0)  (periplasm)
   Genes: SF3899

145. Phospholipase A1 (phosphatidylglycerol, n-C14:0) (periplasm) (PLIPA1G140pp)
   H2O + Phosphatidylglycerol (ditetradecanoyl, n-C14:0) -> 2-Acyl-sn-glycero-3-phosphoglycerol (n-C14:0) + H+ + tetradecanoate (n-C14:0)  (periplasm)
   Genes: SF3899

146. Phospholipase A2 (phosphatidylglycerol, n-C14:0) (periplasm) (PLIPA2G140pp)
   H2O + Phosphatidylglycerol (ditetradecanoyl, n-C14:0) -> 1-Acyl-sn-glycero-3-phosphoglycerol (n-C14:0) + H+ + tetradecanoate (n-C14:0)  (periplasm)
   Genes: SF3899

147. cardiolipin synthase (periplasmic, n-C14:1) (CLPNS141pp)
   2 Phosphatidylglycerol (ditetradec-7-enoyl, n-C14:1) <-> cardiolipin (tetratetradec-7-enoyl, n-C14:1) + Glycerol  (periplasm)
   Genes: SF0739 or SF1250

148. cardiolipin hydrolase (periplasm, n-C14:1) (CLPNH141pp)
   cardiolipin (tetratetradec-7-enoyl, n-C14:1) + H2O -> H+ + 1,2-ditetradec-7-enoyl-sn-glycerol 3-phosphate + Phosphatidylglycerol (ditetradec-7-enoyl, n-C14:1)  (periplasm)

149. Phosphatidate phosphatase (periplasmic, n-C14:1) (PAPA141pp)
   H2O + 1,2-ditetradec-7-enoyl-sn-glycerol 3-phosphate -> 1,2-Diacyl-sn-glycerol (ditetradec-7-enoyl, n-C14:1) + Phosphate  (periplasm)
   Genes: SF1282

150. Phospholipase A1 (phosphatidate, n-C14:1) (periplasm) (PLIPA1A141pp), EC 3.1.1.32
   H2O + 1,2-ditetradec-7-enoyl-sn-glycerol 3-phosphate -> 2-tetradec-7-enoyl-sn-glycerol 3-phosphate + tetradecenoate (n-C14:1)  (periplasm)
   Genes: SF3899

151. Phospholipase A2 (phosphatidate, n-C14:1) (periplasm) (PLIPA2A141pp), EC 3.1.1.4
   H2O + 1,2-ditetradec-7-enoyl-sn-glycerol 3-phosphate -> 1-tetradec-7-enoyl-sn-glycerol 3-phosphate + H+ + tetradecenoate (n-C14:1)  (periplasm)
   Genes: SF3899

152. Phospholipase A1 (phosphatidylglycerol, n-C14:1) (periplasm) (PLIPA1G141pp)
   H2O + Phosphatidylglycerol (ditetradec-7-enoyl, n-C14:1) -> 2-Acyl-sn-glycero-3-phosphoglycerol (n-C14:1) + H+ + tetradecenoate (n-C14:1)  (periplasm)
   Genes: SF3899

153. Phospholipase A2 (phosphatidylglycerol, n-C14:1) (periplasm) (PLIPA2G141pp)
   H2O + Phosphatidylglycerol (ditetradec-7-enoyl, n-C14:1) -> 1-Acyl-sn-glycero-3-phosphoglycerol (n-C14:1) + H+ + tetradecenoate (n-C14:1)  (periplasm)
   Genes: SF3899

154. cardiolipin synthase (periplasmic, n-C16:0) (CLPNS160pp)
   2 Phosphatidylglycerol (dihexadecanoyl, n-C16:0) <-> cardiolipin (tetrahexadecanoyl, n-C16:0) + Glycerol  (periplasm)
   Genes: SF0739 or SF1250

155. cardiolipin hydrolase (periplasm, n-C16:0) (CLPNH160pp)
   cardiolipin (tetrahexadecanoyl, n-C16:0) + H2O -> H+ + 1,2-dihexadecanoyl-sn-glycerol 3-phosphate + Phosphatidylglycerol (dihexadecanoyl, n-C16:0)  (periplasm)

156. Phosphatidate phosphatase (periplasmic, n-C16:0) (PAPA160pp), EC 3.1.3.4
   H2O + 1,2-dihexadecanoyl-sn-glycerol 3-phosphate -> 1,2-Diacyl-sn-glycerol (dihexadecanoyl, n-C16:0) + Phosphate  (periplasm)
   Genes: SF1282

157. Phospholipase A1 (phosphatidate, n-C16:0) (periplasm) (PLIPA1A160pp), EC 3.1.1.32
   H2O + 1,2-dihexadecanoyl-sn-glycerol 3-phosphate -> 2-hexadecanoyl-sn-glycerol 3-phosphate + Hexadecanoate (n-C16:0)  (periplasm)
   Genes: SF3899

158. Phospholipase A2 (phosphatidate, n-C16:0) (periplasm) (PLIPA2A160pp), EC 3.1.1.4
   H2O + 1,2-dihexadecanoyl-sn-glycerol 3-phosphate -> 1-hexadecanoyl-sn-glycerol 3-phosphate + H+ + Hexadecanoate (n-C16:0)  (periplasm)
   Genes: SF3899

159. apolipoprotein N-acyltransferase (phosphatidylglycerol, periplasm) (ALPATG160pp)
   applipoprotein + Phosphatidylglycerol (dihexadecanoyl, n-C16:0) -> 2-Acyl-sn-glycero-3-phosphoglycerol (n-C16:0) + lipoprotein  (periplasm)
   Genes: SF0625 and SF1706

160. Phospholipase A1 (phosphatidylglycerol, n-C16:0) (periplasm) (PLIPA1G160pp)
   H2O + Phosphatidylglycerol (dihexadecanoyl, n-C16:0) -> 2-Acyl-sn-glycero-3-phosphoglycerol (n-C16:0) + H+ + Hexadecanoate (n-C16:0)  (periplasm)
   Genes: SF3899

161. Phospholipase A2 (phosphatidylglycerol, n-C16:0) (periplasm) (PLIPA2G160pp)
   H2O + Phosphatidylglycerol (dihexadecanoyl, n-C16:0) -> 1-Acyl-sn-glycero-3-phosphoglycerol (n-C16:0) + H+ + Hexadecanoate (n-C16:0)  (periplasm)
   Genes: SF3899

162. cardiolipin synthase (periplasmic, n-C16:1) (CLPNS161pp)
   2 Phosphatidylglycerol (dihexadec-9-enoyl, n-C16:1) <-> cardiolipin (tetrahexadec-9-enoyl, n-C16:1) + Glycerol  (periplasm)
   Genes: SF1250 or SF0739

163. cardiolipin hydrolase (periplasm, n-C16:1) (CLPNH161pp)
   cardiolipin (tetrahexadec-9-enoyl, n-C16:1) + H2O -> H+ + 1,2-dihexadec-9-enoyl-sn-glycerol 3-phosphate + Phosphatidylglycerol (dihexadec-9-enoyl, n-C16:1)  (periplasm)

164. Phosphatidate phosphatase (periplasmic, n-C16:1) (PAPA161pp)
   H2O + 1,2-dihexadec-9-enoyl-sn-glycerol 3-phosphate -> 1,2-Diacyl-sn-glycerol (dihexadec-9-enoyl, n-C16:1) + Phosphate  (periplasm)
   Genes: SF1282

165. Phospholipase A1 (phosphatidate, n-C16:1) (periplasm) (PLIPA1A161pp)
   H2O + 1,2-dihexadec-9-enoyl-sn-glycerol 3-phosphate -> 2-hexadec-9-enoyl-sn-glycerol 3-phosphate + Hexadecenoate (n-C16:1)  (periplasm)
   Genes: SF3899

166. Phospholipase A2 (phosphatidate, n-C16:1) (periplasm) (PLIPA2A161pp)
   H2O + 1,2-dihexadec-9-enoyl-sn-glycerol 3-phosphate -> 1-hexadec-9-enoyl-sn-glycerol 3-phosphate + H+ + Hexadecenoate (n-C16:1)  (periplasm)
   Genes: SF3899

167. Phospholipase A1 (phosphatidylglycerol, n-C16:1) (periplasm) (PLIPA1G161pp)
   H2O + Phosphatidylglycerol (dihexadec-9-enoyl, n-C16:1) -> 2-Acyl-sn-glycero-3-phosphoglycerol (n-C16:1) + H+ + Hexadecenoate (n-C16:1)  (periplasm)
   Genes: SF3899

168. Phospholipase A2 (phosphatidylglycerol, n-C16:1) (periplasm) (PLIPA2G161pp)
   H2O + Phosphatidylglycerol (dihexadec-9-enoyl, n-C16:1) -> 1-Acyl-sn-glycero-3-phosphoglycerol (n-C16:1) + H+ + Hexadecenoate (n-C16:1)  (periplasm)
   Genes: SF3899

169. cardiolipin synthase (periplasmic, n-C18:0) (CLPNS180pp)
   2 Phosphatidylglycerol (dioctadecanoyl, n-C18:0) <-> cardiolipin (tetraoctadecanoyl, n-C18:0) + Glycerol  (periplasm)
   Genes: SF0739 or SF1250

170. cardiolipin hydrolase (periplasm, n-C18:0) (CLPNH180pp)
   cardiolipin (tetraoctadecanoyl, n-C18:0) + H2O -> H+ + 1,2-dioctadecanoyl-sn-glycerol 3-phosphate + Phosphatidylglycerol (dioctadecanoyl, n-C18:0)  (periplasm)

171. Phosphatidate phosphatase (periplasmic, n-C18:0) (PAPA180pp)
   H2O + 1,2-dioctadecanoyl-sn-glycerol 3-phosphate -> 1,2-Diacyl-sn-glycerol (dioctadecanoyl, n-C18:0) + Phosphate  (periplasm)
   Genes: SF1282

172. Phospholipase A1 (phosphatidate, n-C18:0) (periplasm) (PLIPA1A180pp), EC 3.1.1.32
   H2O + 1,2-dioctadecanoyl-sn-glycerol 3-phosphate -> 2-octadecanoyl-sn-glycerol 3-phosphate + octadecanoate (n-C18:0)  (periplasm)
   Genes: SF3899

173. Phospholipase A2 (phosphatidate, n-C18:0) (periplasm) (PLIPA2A180pp), EC 3.1.1.4
   H2O + 1,2-dioctadecanoyl-sn-glycerol 3-phosphate -> 1-octadecanoyl-sn-glycerol 3-phosphate + H+ + octadecanoate (n-C18:0)  (periplasm)
   Genes: SF3899

174. Phospholipase A1 (phosphatidylglycerol, n-C18:0) (periplasm) (PLIPA1G180pp)
   H2O + Phosphatidylglycerol (dioctadecanoyl, n-C18:0) -> 2-Acyl-sn-glycero-3-phosphoglycerol (n-C18:0) + H+ + octadecanoate (n-C18:0)  (periplasm)
   Genes: SF3899

175. Phospholipase A2 (phosphatidylglycerol, n-C18:0) (periplasm) (PLIPA2G180pp)
   H2O + Phosphatidylglycerol (dioctadecanoyl, n-C18:0) -> 1-Acyl-sn-glycero-3-phosphoglycerol (n-C18:0) + H+ + octadecanoate (n-C18:0)  (periplasm)
   Genes: SF3899

176. cardiolipin synthase (periplasmic, n-C18:1) (CLPNS181pp)
   2 Phosphatidylglycerol (dioctadec-11-enoyl, n-C18:1) <-> cardiolipin (tetraoctadec-11-enoyl, n-C18:1) + Glycerol  (periplasm)
   Genes: SF0739 or SF1250

177. cardiolipin hydrolase (periplasm, n-C18:1) (CLPNH181pp)
   cardiolipin (tetraoctadec-11-enoyl, n-C18:1) + H2O -> H+ + 1,2-dioctadec-11-enoyl-sn-glycerol 3-phosphate + Phosphatidylglycerol (dioctadec-11-enoyl, n-C18:1)  (periplasm)

178. Phosphatidate phosphatase (periplasmic, n-C18:1) (PAPA181pp)
   H2O + 1,2-dioctadec-11-enoyl-sn-glycerol 3-phosphate -> 1,2-Diacyl-sn-glycerol (dioctadec-11-enoyl, n-C18:1) + Phosphate  (periplasm)
   Genes: SF1282

179. Phospholipase A1 (phosphatidate, n-C18:1) (periplasm) (PLIPA1A181pp)
   H2O + 1,2-dioctadec-11-enoyl-sn-glycerol 3-phosphate -> 2-octadec-11-enoyl-sn-glycerol 3-phosphate + octadecenoate (n-C18:1)  (periplasm)
   Genes: SF3899

180. Phospholipase A2 (phosphatidate, n-C18:1) (periplasm) (PLIPA2A181pp)
   H2O + 1,2-dioctadec-11-enoyl-sn-glycerol 3-phosphate -> 1-octadec-11-enoyl-sn-glycerol 3-phosphate + H+ + octadecenoate (n-C18:1)  (periplasm)
   Genes: SF3899

181. Phospholipase A1 (phosphatidylglycerol, n-C18:1) (periplasm) (PLIPA1G181pp)
   H2O + Phosphatidylglycerol (dioctadec-11-enoyl, n-C18:1) -> 2-Acyl-sn-glycero-3-phosphoglycerol (n-C18:1) + H+ + octadecenoate (n-C18:1)  (periplasm)
   Genes: SF3899

182. Phospholipase A2 (phosphatidylglycerol, n-C18:1) (periplasm) (PLIPA2G181pp)
   H2O + Phosphatidylglycerol (dioctadec-11-enoyl, n-C18:1) -> 1-Acyl-sn-glycero-3-phosphoglycerol (n-C18:1) + H+ + octadecenoate (n-C18:1)  (periplasm)
   Genes: SF3899

183. Glycerophosphodiester phosphodiesterase (Glycerophosphoinositol) (GPDDA5), EC 3.1.4.44
   sn-Glycero-3-phospho-1-inositol + H2O -> Glycerol 3-phosphate + H+ + myo-Inositol  (cytosol)
   Genes: SF3466

184. Glycerophosphodiester phosphodiesterase (Glycerophosphoinositol) (GPDDA5pp), EC 3.1.4.44
   sn-Glycero-3-phospho-1-inositol + H2O -> Glycerol 3-phosphate + H+ + myo-Inositol  (periplasm)
   Genes: SF2321

185. Lysophospholipase L2 (2-acylglycerophosphotidate, n-C12:0) (LPLIPAL2A120), EC 3.1.1.5
   2-dodecanoyl-sn-glycerol 3-phosphate + H2O -> Dodecanoate (n-C12:0) + Glycerol 3-phosphate + 2 H+  (cytosol)
   Genes: SF3903

186. Lysophospholipase L2 (2-acylglycerophosphotidate, n-C14:0) (LPLIPAL2A140), EC 3.1.1.5
   2-tetradecanoyl-sn-glycerol 3-phosphate + H2O -> Glycerol 3-phosphate + 2 H+ + tetradecanoate (n-C14:0)  (cytosol)
   Genes: SF3903

187. Lysophospholipase L2 (2-acylglycerophosphotidate, n-C14:1) (LPLIPAL2A141), EC 3.1.1.5
   2-tetradec-7-enoyl-sn-glycerol 3-phosphate + H2O -> Glycerol 3-phosphate + 2 H+ + tetradecenoate (n-C14:1)  (cytosol)
   Genes: SF3903

188. Lysophospholipase L2 (2-acylglycerophosphotidate, n-C16:0) (LPLIPAL2A160), EC 3.1.1.5
   2-hexadecanoyl-sn-glycerol 3-phosphate + H2O -> Glycerol 3-phosphate + 2 H+ + Hexadecanoate (n-C16:0)  (cytosol)
   Genes: SF3903

189. Lysophospholipase L2 (2-acylglycerophosphotidate, n-C16:1) (LPLIPAL2A161)
   2-hexadec-9-enoyl-sn-glycerol 3-phosphate + H2O -> Glycerol 3-phosphate + 2 H+ + Hexadecenoate (n-C16:1)  (cytosol)
   Genes: SF3903

190. Lysophospholipase L2 (2-acylglycerophosphotidate, n-C18:0) (LPLIPAL2A180), EC 3.1.1.5
   2-octadecanoyl-sn-glycerol 3-phosphate + H2O -> Glycerol 3-phosphate + 2 H+ + octadecanoate (n-C18:0)  (cytosol)
   Genes: SF3903

191. Lysophospholipase L2 (2-acylglycerophosphotidate, n-C18:1) (LPLIPAL2A181)
   2-octadec-11-enoyl-sn-glycerol 3-phosphate + H2O -> Glycerol 3-phosphate + 2 H+ + octadecenoate (n-C18:1)  (cytosol)
   Genes: SF3903

192. Lysophospholipase L2 (2-acylglycerophosphoethanolamine, n-C12:0) (LPLIPAL2E120)
   2-Acyl-sn-glycero-3-phosphoethanolamine (n-C12:0) + H2O -> Dodecanoate (n-C12:0) + sn-Glycero-3-phosphoethanolamine + H+  (cytosol)
   Genes: SF3903

193. Lysophospholipase L2 (2-acylglycerophosphoethanolamine, n-C14:0) (LPLIPAL2E140)
   2-Acyl-sn-glycero-3-phosphoethanolamine (n-C14:0) + H2O -> sn-Glycero-3-phosphoethanolamine + H+ + tetradecanoate (n-C14:0)  (cytosol)
   Genes: SF3903

194. Lysophospholipase L2 (2-acylglycerophosphoethanolamine, n-C14:1) (LPLIPAL2E141)
   2-Acyl-sn-glycero-3-phosphoethanolamine (n-C14:1) + H2O -> sn-Glycero-3-phosphoethanolamine + H+ + tetradecenoate (n-C14:1)  (cytosol)
   Genes: SF3903

195. Lysophospholipase L2 (2-acylglycerophosphoethanolamine, n-C16:0) (LPLIPAL2E160), EC 3.1.1.5
   2-Acyl-sn-glycero-3-phosphoethanolamine (n-C16:0) + H2O -> sn-Glycero-3-phosphoethanolamine + H+ + Hexadecanoate (n-C16:0)  (cytosol)
   Genes: SF3903

196. Lysophospholipase L2 (2-acylglycerophosphoethanolamine, n-C16:1) (LPLIPAL2E161)
   2-Acyl-sn-glycero-3-phosphoethanolamine (n-C16:1) + H2O -> sn-Glycero-3-phosphoethanolamine + H+ + Hexadecenoate (n-C16:1)  (cytosol)
   Genes: SF3903

197. Lysophospholipase L2 (2-acylglycerophosphoethanolamine, n-C18:0) (LPLIPAL2E180), EC 3.1.1.5
   2-Acyl-sn-glycero-3-phosphoethanolamine (n-C18:0) + H2O -> sn-Glycero-3-phosphoethanolamine + H+ + octadecanoate (n-C18:0)  (cytosol)
   Genes: SF3903

198. Lysophospholipase L2 (2-acylglycerophosphoethanolamine, n-C18:1) (LPLIPAL2E181)
   2-Acyl-sn-glycero-3-phosphoethanolamine (n-C18:1) + H2O -> sn-Glycero-3-phosphoethanolamine + H+ + octadecenoate (n-C18:1)  (cytosol)
   Genes: SF3903

199. Lysophospholipase L2 (2-acylglycerophosphoglycerol, n-C12:0) (LPLIPAL2G120)
   2-Acyl-sn-glycero-3-phosphoglycerol (n-C12:0) + H2O -> Dodecanoate (n-C12:0) + Glycerophosphoglycerol + H+  (cytosol)
   Genes: SF3903

200. Lysophospholipase L2 (2-acylglycerophosphoglycerol, n-C14:0) (LPLIPAL2G140)
   2-Acyl-sn-glycero-3-phosphoglycerol (n-C14:0) + H2O -> Glycerophosphoglycerol + H+ + tetradecanoate (n-C14:0)  (cytosol)
   Genes: SF3903

201. Lysophospholipase L2 (2-acylglycerophosphoglycerol, n-C14:1) (LPLIPAL2G141)
   2-Acyl-sn-glycero-3-phosphoglycerol (n-C14:1) + H2O -> Glycerophosphoglycerol + H+ + tetradecenoate (n-C14:1)  (cytosol)
   Genes: SF3903

202. Lysophospholipase L2 (2-acylglycerophosphoglycerol, n-C16:0) (LPLIPAL2G160)
   2-Acyl-sn-glycero-3-phosphoglycerol (n-C16:0) + H2O -> Glycerophosphoglycerol + H+ + Hexadecanoate (n-C16:0)  (cytosol)
   Genes: SF3903

203. Lysophospholipase L2 (2-acylglycerophosphoglycerol, n-C16:1) (LPLIPAL2G161)
   2-Acyl-sn-glycero-3-phosphoglycerol (n-C16:1) + H2O -> Glycerophosphoglycerol + H+ + Hexadecenoate (n-C16:1)  (cytosol)
   Genes: SF3903

204. Lysophospholipase L2 (2-acylglycerophosphoglycerol, n-C18:0) (LPLIPAL2G180)
   2-Acyl-sn-glycero-3-phosphoglycerol (n-C18:0) + H2O -> Glycerophosphoglycerol + H+ + octadecanoate (n-C18:0)  (cytosol)
   Genes: SF3903

205. Lysophospholipase L2 (2-acylglycerophosphoglycerol, n-C18:1) (LPLIPAL2G181)
   2-Acyl-sn-glycero-3-phosphoglycerol (n-C18:1) + H2O -> Glycerophosphoglycerol + H+ + octadecenoate (n-C18:1)  (cytosol)
   Genes: SF3903

206. phosphatidylglycerol phosphate phosphatase (periplasm, n-C14:0) (PGPP120pp), EC 3.1.3.27
   H2O + Phosphatidylglycerophosphate (didodecanoyl, n-C12:0) -> Phosphatidylglycerol (didodecanoyl, n-C12:0) + Phosphate  (periplasm)
   Genes: SF0355 or SF1282

207. phosphatidylglycerol phosphate phosphatase (periplasm, n-C14:0) (PGPP140pp)
   H2O + Phosphatidylglycerophosphate (ditetradecanoyl, n-C14:0) -> Phosphatidylglycerol (ditetradecanoyl, n-C14:0) + Phosphate  (periplasm)
   Genes: SF0355 or SF1282

208. phosphatidylglycerol phosphate phosphatase (periplasm, n-C14:1) (PGPP141pp)
   H2O + Phosphatidylglycerophosphate (ditetradec-7-enoyl, n-C14:1) -> Phosphatidylglycerol (ditetradec-7-enoyl, n-C14:1) + Phosphate  (periplasm)
   Genes: SF0355 or SF1282

209. phosphatidylglycerol phosphate phosphatase (periplasm, n-C16:0) (PGPP160pp), EC 3.1.3.27
   H2O + Phosphatidylglycerophosphate (dihexadecanoyl, n-C16:0) -> Phosphatidylglycerol (dihexadecanoyl, n-C16:0) + Phosphate  (periplasm)
   Genes: SF0355 or SF1282

210. phosphatidylglycerol phosphate phosphatase (periplasm, n-C16:1) (PGPP161pp), EC 3.1.3.27
   H2O + Phosphatidylglycerophosphate (dihexadec-9-enoyl, n-C16:1) -> Phosphatidylglycerol (dihexadec-9-enoyl, n-C16:1) + Phosphate  (periplasm)
   Genes: SF0355 or SF1282

211. phosphatidylglycerol phosphate phosphatase (periplasm, n-C18:0) (PGPP180pp), EC 3.1.3.27
   H2O + Phosphatidylglycerophosphate (dioctadecanoyl, n-C18:0) -> Phosphatidylglycerol (dioctadecanoyl, n-C18:0) + Phosphate  (periplasm)
   Genes: SF0355 or SF1282

212. phosphatidylglycerol phosphate phosphatase (periplasm, n-C18:1) (PGPP181pp), EC 3.1.3.27
   H2O + Phosphatidylglycerophosphate (dioctadec-11-enoyl, n-C18:1) -> Phosphatidylglycerol (dioctadec-11-enoyl, n-C18:1) + Phosphate  (periplasm)
   Genes: SF0355 or SF1282

213. Phospholipase A1 (phosphatidylethanolamine, n-C12:0) (periplasm) (PLIPA1E120pp)
   H2O + phosphatidylethanolamine (didodecanoyl, n-C12:0) -> 2-Acyl-sn-glycero-3-phosphoethanolamine (n-C12:0) + Dodecanoate (n-C12:0) + H+  (periplasm)
   Genes: SF3899

214. Phospholipase A1 (phosphatidylethanolamine, n-C14:0) (periplasm) (PLIPA1E140pp)
   H2O + phosphatidylethanolamine (ditetradecanoyl, n-C14:0) -> 2-Acyl-sn-glycero-3-phosphoethanolamine (n-C14:0) + H+ + tetradecanoate (n-C14:0)  (periplasm)
   Genes: SF3899

215. Phospholipase A1 (phosphatidylethanolamine, n-C14:1) (periplasm) (PLIPA1E141pp)
   H2O + phosphatidylethanolamine (ditetradec-7-enoyl, n-C14:1) -> 2-Acyl-sn-glycero-3-phosphoethanolamine (n-C14:1) + H+ + tetradecenoate (n-C14:1)  (periplasm)
   Genes: SF3899

216. Phospholipase A1 (phosphatidylethanolamine, n-C16:0) (periplasm) (PLIPA1E160pp), EC 3.1.1.32
   H2O + phosphatidylethanolamine (dihexadecanoyl, n-C16:0) -> 2-Acyl-sn-glycero-3-phosphoethanolamine (n-C16:0) + H+ + Hexadecanoate (n-C16:0)  (periplasm)
   Genes: SF3899

217. Phospholipase A1 (phosphatidylethanolamine, n-C16:1) (periplasm) (PLIPA1E161pp)
   H2O + phosphatidylethanolamine (dihexadec-9enoyl, n-C16:1) -> 2-Acyl-sn-glycero-3-phosphoethanolamine (n-C16:1) + H+ + Hexadecenoate (n-C16:1)  (periplasm)
   Genes: SF3899

218. Phospholipase A1 (phosphatidylethanolamine, n-C18:0) (periplasm) (PLIPA1E180pp), EC 3.1.1.32
   H2O + phosphatidylethanolamine (dioctadecanoyl, n-C18:0) -> 2-Acyl-sn-glycero-3-phosphoethanolamine (n-C18:0) + H+ + octadecanoate (n-C18:0)  (periplasm)
   Genes: SF3899

219. Phospholipase A1 (phosphatidylethanolamine, n-C18:1) (periplasm) (PLIPA1E181pp)
   H2O + phosphatidylethanolamine (dioctadec-11-enoyl, n-C18:1) -> 2-Acyl-sn-glycero-3-phosphoethanolamine (n-C18:1) + H+ + octadecenoate (n-C18:1)  (periplasm)
   Genes: SF3899

220. Phospholipase A2 (phosphatidylethanolamine, n-C12:0) (periplasm) (PLIPA2E120pp)
   H2O + phosphatidylethanolamine (didodecanoyl, n-C12:0) -> 1-Acyl-sn-glycero-3-phosphoethanolamine (n-C12:0) + Dodecanoate (n-C12:0) + H+  (periplasm)
   Genes: SF3899

221. Phospholipase A2 (phosphatidylethanolamine, n-C14:0) (periplasm) (PLIPA2E140pp)
   H2O + phosphatidylethanolamine (ditetradecanoyl, n-C14:0) -> 1-Acyl-sn-glycero-3-phosphoethanolamine (n-C14:0) + H+ + tetradecanoate (n-C14:0)  (periplasm)
   Genes: SF3899

222. Phospholipase A2 (phosphatidylethanolamine, n-C14:1) (periplasm) (PLIPA2E141pp)
   H2O + phosphatidylethanolamine (ditetradec-7-enoyl, n-C14:1) -> 1-Acyl-sn-glycero-3-phosphoethanolamine (n-C14:1) + H+ + tetradecenoate (n-C14:1)  (periplasm)
   Genes: SF3899

223. Phospholipase A2 (phosphatidylethanolamine, n-C16:0) (periplasm) (PLIPA2E160pp)
   H2O + phosphatidylethanolamine (dihexadecanoyl, n-C16:0) -> 1-Acyl-sn-glycero-3-phosphoethanolamine (n-C16:0) + H+ + Hexadecanoate (n-C16:0)  (periplasm)
   Genes: SF3899

224. Phospholipase A2 (phosphatidylethanolamine, n-C16:1) (periplasm) (PLIPA2E161pp)
   H2O + phosphatidylethanolamine (dihexadec-9enoyl, n-C16:1) -> 1-Acyl-sn-glycero-3-phosphoethanolamine (n-C16:1) + H+ + Hexadecenoate (n-C16:1)  (periplasm)
   Genes: SF3899

225. Phospholipase A2 (phosphatidylethanolamine, n-C18:0) (periplasm) (PLIPA2E180pp)
   H2O + phosphatidylethanolamine (dioctadecanoyl, n-C18:0) -> 1-Acyl-sn-glycero-3-phosphoethanolamine (n-C18:0) + H+ + octadecanoate (n-C18:0)  (periplasm)
   Genes: SF3899

226. Phospholipase A2 (phosphatidylethanolamine, n-C18:1) (periplasm) (PLIPA2E181pp)
   H2O + phosphatidylethanolamine (dioctadec-11-enoyl, n-C18:1) -> 1-Acyl-sn-glycero-3-phosphoethanolamine (n-C18:1) + H+ + octadecenoate (n-C18:1)  (periplasm)
   Genes: SF3899